A KEGG organism pathway
Organism: Bacillus velezensis JS25R (Prokaryotes > Bacteria > Bacilli > Bacillus)
Projected from a reference pathway through KEGG orthologs, so not all of it need apply to this organism.

Reaction sequence 1 (genes listed for only part of it)
Step 1: GTP => Formamidopyrimidine nucleoside triphosphate. GTP + H2O <=> Formamidopyrimidine nucleoside triphosphate (R00428, EC 3.5.4.16). Catalysed by GTP cyclohydrolase IA: folE (NG74_02193).
Step 2: Formamidopyrimidine nucleoside triphosphate => 2,5-Diaminopyrimidine nucleoside triphosphate. Formamidopyrimidine nucleoside triphosphate + H2O <=> 2,5-Diaminopyrimidine nucleoside triphosphate + Formate (R05046, EC 3.5.4.16). Catalysed by GTP cyclohydrolase IA: folE.
Step 3: 2,5-Diaminopyrimidine nucleoside triphosphate <=> 2,5-Diamino-6-(5'-triphosphoryl-3',4'-trihydroxy-2'-oxopentyl)-amino-4-oxopyrimidine (R05048, EC 3.5.4.16). Catalysed by GTP cyclohydrolase IA: folE.
Step 4: 2,5-Diamino-6-(5'-triphosphoryl-3',4'-trihydroxy-2'-oxopentyl)-amino-4-oxopyrimidine => 7,8-Dihydroneopterin 3'-triphosphate. 7,8-Dihydroneopterin 3'-triphosphate + H2O <=> 2,5-Diamino-6-(5'-triphosphoryl-3',4'-trihydroxy-2'-oxopentyl)-amino-4-oxopyrimidine (R04639, EC 3.5.4.16). Catalysed by GTP cyclohydrolase IA: folE.
Step 5: 7,8-Dihydroneopterin 3'-triphosphate => Dihydroneopterin phosphate. Reaction R04638. No gene is listed for this step.
Step 6: Dihydroneopterin phosphate => 7,8-Dihydroneopterin. Reaction R04621. No gene is listed for this step.
- Alternative to steps 5-6: 7,8-Dihydroneopterin 3'-triphosphate => 7,8-Dihydroneopterin. 7,8-Dihydroneopterin 3'-triphosphate + 3 H2O <=> 7,8-Dihydroneopterin + 3 Orthophosphate (R04620, EC 3.1.3.1). Catalysed by alkaline phosphatase: phoA (NG74_00974); alkaline phosphatase D: phoD (NG74_00272), precursor.
Step 7: 7,8-Dihydroneopterin => 6-(Hydroxymethyl)-7,8-dihydropterin. 7,8-Dihydroneopterin <=> Glycolaldehyde + 6-(Hydroxymethyl)-7,8-dihydropterin (R03504, EC 4.1.2.25). Catalysed by 7,8-dihydroneopterin aldolase/epimerase/oxygenase: folB (NG74_00096).
Step 8: 6-(Hydroxymethyl)-7,8-dihydropterin => 6-Hydroxymethyl-7,8-dihydropterin diphosphate. ATP + 6-(Hydroxymethyl)-7,8-dihydropterin <=> AMP + 6-Hydroxymethyl-7,8-dihydropterin diphosphate (R03503, EC 2.7.6.3). Catalysed by 2-amino-4-hydroxy-6-hydroxymethyldihydropteridine diphosphokinase: sulD (NG74_00097).
Step 9: From the product of step 7: 6-(Hydroxymethyl)-7,8-dihydropterin => Dihydropteroate. 6-(Hydroxymethyl)-7,8-dihydropterin + 4-Aminobenzoate <=> Dihydropteroate + H2O (R03066, EC 2.5.1.15). Catalysed by dihydropteroate synthase: folP (NG74_00095).
Step 10: From the product of step 8: 6-Hydroxymethyl-7,8-dihydropterin diphosphate => Dihydropteroate. 6-Hydroxymethyl-7,8-dihydropterin diphosphate + 4-Aminobenzoate <=> Diphosphate + Dihydropteroate (R03067, EC 2.5.1.15). Catalysed by dihydropteroate synthase: folP.
Step 11: Dihydropteroate => Dihydrofolate. ATP + Dihydropteroate + L-Glutamate <=> ADP + Orthophosphate + Dihydrofolate (R02237, EC 6.3.2.12, 6.3.2.17). Catalysed by dihydrofolate synthase / folylpolyglutamate synthase: fgs (NG74_02642).
Step 12: Dihydrofolate <=> Tetrahydrofolate. Tetrahydrofolate + NAD+ <=> Dihydrofolate + NADH + H+ (R00936, EC 1.5.1.3). Catalysed by dihydrofolate reductase: dfrA (NG74_02089). Alternatively: Tetrahydrofolate + NADP+ <=> Dihydrofolate + NADPH + H+ (R00939, EC 1.5.1.3). Catalysed by dihydrofolate reductase: dfrA.

Reaction sequence 2
Step 1: GTP => Formamidopyrimidine nucleoside triphosphate. Reaction R00428 (folE), as in step 1 of reaction sequence 1.
Step 2: Formamidopyrimidine nucleoside triphosphate => 2,5-Diaminopyrimidine nucleoside triphosphate. Reaction R05046 (folE), as in step 2 of reaction sequence 1.
Step 3: 2,5-Diaminopyrimidine nucleoside triphosphate => 2,5-Diamino-6-(5'-triphosphoryl-3',4'-trihydroxy-2'-oxopentyl)-amino-4-oxopyrimidine. Reaction R05048 (folE), as in step 3 of reaction sequence 1.
Step 4: 2,5-Diamino-6-(5'-triphosphoryl-3',4'-trihydroxy-2'-oxopentyl)-amino-4-oxopyrimidine => 7,8-Dihydroneopterin 3'-triphosphate. Reaction R04639 (folE), as in step 4 of reaction sequence 1.
Step 5: 7,8-Dihydroneopterin 3'-triphosphate => 6-Carboxy-5,6,7,8-tetrahydropterin. 7,8-Dihydroneopterin 3'-triphosphate + H2O <=> 6-Carboxy-5,6,7,8-tetrahydropterin + Acetaldehyde + Triphosphate (R09959, EC 4.1.2.50). Catalysed by 6-pyruvoyltetrahydropterin/6-carboxytetrahydropterin synthase: queD (NG74_01406).
Step 6: 6-Carboxy-5,6,7,8-tetrahydropterin => 7-Carboxy-7-carbaguanine. 6-Carboxy-5,6,7,8-tetrahydropterin <=> 7-Carboxy-7-carbaguanine + Ammonia (R10002, EC 4.3.99.3). Catalysed by 7-carboxy-7-deazaguanine synthase: queE_2 (NG74_01407).
Step 7: 7-Carboxy-7-carbaguanine => 7-Cyano-7-carbaguanine. 2 ATP + Ammonia + 7-Carboxy-7-carbaguanine <=> 2 AMP + 2 Diphosphate + 7-Cyano-7-carbaguanine (R09978, EC 6.3.4.20). Catalysed by 7-cyano-7-deazaguanine synthase: queC (NG74_01405).
Step 8: 7-Cyano-7-carbaguanine => 7-Aminomethyl-7-carbaguanine. 7-Aminomethyl-7-carbaguanine + 2 NADP+ <=> 7-Cyano-7-carbaguanine + 2 NADPH + 2 H+ (R07605, EC 1.7.1.13). Catalysed by 7-cyano-7-deazaguanine reductase: queF_1 (NG74_01408), queF_2 (NG74_01411).

Reaction sequence 3
Step 1: GTP => (8S)-3',8-Cyclo-7,8-dihydroguanosine 5'-triphosphate. GTP + S-Adenosyl-L-methionine + Reduced acceptor <=> (8S)-3',8-Cyclo-7,8-dihydroguanosine 5'-triphosphate + 5'-Deoxyadenosine + L-Methionine + Acceptor (R09394, EC 4.1.99.22). Catalysed by GTP 3',8-cyclase: moaA (NG74_03562).
Step 2: (8S)-3',8-Cyclo-7,8-dihydroguanosine 5'-triphosphate => Precursor Z. (8S)-3',8-Cyclo-7,8-dihydroguanosine 5'-triphosphate + H2O <=> Precursor Z + Diphosphate (R11372, EC 4.6.1.17). Catalysed by cyclic pyranopterin monophosphate synthase: moaC (NG74_00621).
Step 3: Precursor Z => Molybdopterin. Precursor Z + 2 Thiocarboxy-[sulfur-carrier protein] <=> Molybdopterin + 2 Sulfur-carrier protein (R09395, EC 2.8.1.12). Catalysed by molybdopterin synthase catalytic subunit: moaE (NG74_01464).
Step 4: Molybdopterin => Adenylated molybdopterin. ATP + Molybdopterin <=> Diphosphate + Adenylated molybdopterin (R09726, EC 2.7.7.75). Catalysed by molybdopterin adenylyltransferase: moaB (NG74_02786).
Step 5: Adenylated molybdopterin => Molybdoenzyme molybdenum cofactor. Adenylated molybdopterin + Molybdate <=> Molybdoenzyme molybdenum cofactor + AMP + H2O (R09735, EC 2.10.1.1). Catalysed by molybdopterin molybdotransferase: moeA (NG74_01462).

Further reactions
- GTP => 2,5-Diamino-6-(5-phospho-D-ribosylamino)pyrimidin-4(3H)-one. GTP + 4 H2O <=> Formate + 2,5-Diamino-6-(5-phospho-D-ribosylamino)pyrimidin-4(3H)-one + 2 Orthophosphate (R00425, EC 3.5.4.25). Catalysed by 3,4-dihydroxy 2-butanone 4-phosphate synthase / GTP cyclohydrolase II: ribBA (NG74_02241).
- 7,8-Dihydroneopterin 3'-triphosphate => 6-Pyruvoyltetrahydropterin. 7,8-Dihydroneopterin 3'-triphosphate <=> 6-Pyruvoyltetrahydropterin + Triphosphate (R04286, EC 4.2.3.12). Catalysed by 6-pyruvoyltetrahydropterin/6-carboxytetrahydropterin synthase: queD.
- 7,8-Dihydroneopterin => 7,8-Dihydroxanthopterin. 7,8-Dihydroneopterin + Oxygen <=> 7,8-Dihydroxanthopterin + Formate + Glycolaldehyde (R11037, EC 1.13.11.81). Catalysed by 7,8-dihydroneopterin aldolase/epimerase/oxygenase: folB.
- 7,8-Dihydroneopterin <=> 7,8-Dihydromonapterin (R11073, EC 5.1.99.8). Catalysed by 7,8-dihydroneopterin aldolase/epimerase/oxygenase: folB.
- Dihydrofolate <=> Folate. Dihydrofolate + NAD+ <=> Folate + NADH + H+ (R02235, EC 1.5.1.3). Catalysed by dihydrofolate reductase: dfrA.
- Folate => Tetrahydrofolate. Tetrahydrofolate + 2 NAD+ <=> Folate + 2 NADH + 2 H+ (R00937, EC 1.5.1.3). Catalysed by dihydrofolate reductase: dfrA.
- Tetrahydrofolate <=> THF-L-glutamate. ATP + Tetrahydrofolate + L-Glutamate <=> ADP + Orthophosphate + THF-L-glutamate (R00942, EC 6.3.2.17). Catalysed by dihydrofolate synthase / folylpolyglutamate synthase: fgs.
- Folate => Tetrahydrofolate. Tetrahydrofolate + 2 NADP+ <=> Folate + 2 NADPH + 2 H+ (R00940, EC 1.5.1.3). Catalysed by dihydrofolate reductase: dfrA.
- Dihydrofolate <=> Folate. Dihydrofolate + NADP+ <=> Folate + NADPH + H+ (R02236, EC 1.5.1.3). Catalysed by dihydrofolate reductase: dfrA.
- 7,8-Dihydrobiopterin => Tetrahydrobiopterin. Tetrahydrobiopterin + NADP+ <=> 7,8-Dihydrobiopterin + NADPH + H+ (R11765, EC 1.5.1.3). Catalysed by dihydrofolate reductase: dfrA.
- Molybdoenzyme molybdenum cofactor => Guanylyl molybdenum cofactor. Molybdoenzyme molybdenum cofactor + GTP <=> Guanylyl molybdenum cofactor + Diphosphate (R11581, EC 2.7.7.77). Catalysed by molybdenum cofactor guanylyltransferase: mobA (NG74_01460).
- Molybdoenzyme molybdenum cofactor => Cytidylyl molybdenum cofactor. Molybdoenzyme molybdenum cofactor + CTP <=> Cytidylyl molybdenum cofactor + Diphosphate (R11582, EC 2.7.7.76). Catalysed by molybdenum cofactor cytidylyltransferase: pucB (NG74_03881).
- 4-Amino-4-deoxychorismate => 4-Aminobenzoate. 4-Amino-4-deoxychorismate <=> 4-Aminobenzoate + Pyruvate (R05553, EC 4.1.3.38). Catalysed by 4-amino-4-deoxychorismate lyase: pabC (NG74_00094).
- Chorismate => 4-Amino-4-deoxychorismate. Chorismate + 2 L-Glutamine + H2O <=> 4-Amino-4-deoxychorismate + 2 L-Glutamate + Ammonia (R12939, EC 2.6.1.123). Catalysed by 4-amino-4-deoxychorismate synthase (2-amino-4-deoxychorismate-forming) component II: pabA (NG74_00093); 4-amino-4-deoxychorismate synthase (2-amino-4-deoxychorismate-forming) component I: pabB (NG74_00092).
- THF-polyglutamate <=> THF-polyglutamate. ATP + THF-polyglutamate(n) + L-Glutamate <=> ADP + Orthophosphate + THF-polyglutamate(n+1) (R04241, EC 6.3.2.17). Catalysed by dihydrofolate synthase / folylpolyglutamate synthase: fgs.

Other genes on the map
- [EC:3.1.3.1]

The pathway described above: Folate biosynthesis - Bacillus velezensis JS25R
KEGG pathway bmp00790
Class: Metabolism > Metabolism of cofactors and vitamins

Modules complete in this genome
- Tetrahydrofolate biosynthesis, GTP => THF (M00126)
- Molybdenum cofactor biosynthesis, GTP => molybdenum cofactor (M00880)
- PreQ1 biosynthesis, GTP => 7-Aminomethyl-7-deazaguanine (M00988)
